One subsystem of MGYG000311145.gff (ParkinsonLab/ChickenGIT_modeling), a genome-scale metabolic model of an organism or community that the file does not name: 3 reactions and 1 gene.

1. 3-oxoadipate:NAD+ oxidoreductase, EC 1.3.1.32
   H+ + NADH + Maleylacetate -> NAD + 3-Oxoadipate  (cytosol)
   Genes: MGYG000311145_19_13905_15338

2. 3-oxoadipate:NADP+ oxidoreductase, EC 1.3.1.32
   H+ + NADPH + Maleylacetate -> NADP + 3-Oxoadipate  (cytosol)
   Genes: MGYG000311145_19_13905_15338

3. maleylacetate reductase, EC 1.3.1.32
   H+ + NADH + 5-Methylmaleylacetate -> NAD + 2-Methyl-3-oxoadipate  (cytosol)
   Genes: MGYG000311145_19_13905_15338

Subsystem: 4-sulfocatechol degradation